One subsystem of ecModel_batch (SysBioChalmers/EnzymeConstrained_humanModels), a genome-scale metabolic model of Homo sapiens: 21240 reactions and 2308 genes (part 62 of 103).
The model file names no subsystems; reactions are grouped by the subsystem or pathway that their identifiers have in BiGG, VMH, KEGG or MetaCyc, so a group may be only a fragment of its pathway.

reaction | equation | compartment | EC | gene rule | PMID
(No182) | pmet_HMR_9577 [cytosol] + 1.73611 prot_Q96S38 [extracellular] => ADP [cytosol] + phosphoprotein [cytosol] | several | - | RPS6KC1 | -
(No183) | pmet_HMR_9577 [cytosol] + 0.000992063 prot_P50750 [extracellular] => ADP [cytosol] + phosphoprotein [cytosol] | several | - | CDK9 | -
(No184) | pmet_HMR_9577 [cytosol] + 2.13675e-06 prot_O43172 [extracellular] => ADP [cytosol] + phosphoprotein [cytosol] | several | - | PRPF4 | -
(No185) | pmet_HMR_9577 [cytosol] + 1.73611 prot_P11309 [extracellular] => ADP [cytosol] + phosphoprotein [cytosol] | several | - | PIM1 | -
(No186) | pmet_HMR_9577 [cytosol] + 1.73611 prot_Q13546 [extracellular] => ADP [cytosol] + phosphoprotein [cytosol] | several | - | RIPK1 | -
(No187) | pmet_HMR_9577 [cytosol] + 1.73611 prot_Q96PY6 [extracellular] => ADP [cytosol] + phosphoprotein [cytosol] | several | - | NEK1 | -
(No188) | 0.00326797 prot_Q13163 [extracellular] + pmet_HMR_9577 [cytosol] => ADP [cytosol] + phosphoprotein [cytosol] | several | - | MAP2K5 | -
(No189) | pmet_HMR_9577 [cytosol] + 1.73611 prot_Q9NQU5 [extracellular] => ADP [cytosol] + phosphoprotein [cytosol] | several | - | ENSG00000137843 | -
(No190) | pmet_HMR_9577 [cytosol] + 0.000992063 prot_Q96Q40 [extracellular] => ADP [cytosol] + phosphoprotein [cytosol] | several | - | CDK15 | -
(No191) | pmet_HMR_9577 [cytosol] + 0.00356125 prot_Q13237 [extracellular] => ADP [cytosol] + phosphoprotein [cytosol] | several | - | PRKG2 | -
(No192) | pmet_HMR_9577 [cytosol] + 2.80584e-05 prot_O00238 [extracellular] => ADP [cytosol] + phosphoprotein [cytosol] | several | - | BMPR1B | -
(No193) | pmet_HMR_9577 [cytosol] + 1.73611 prot_Q9NSY1 [extracellular] => ADP [cytosol] + phosphoprotein [cytosol] | several | - | BMP2K | -
(No194) | pmet_HMR_9577 [cytosol] + 0.000992063 prot_Q92772 [extracellular] => ADP [cytosol] + phosphoprotein [cytosol] | several | - | CDKL2 | -
(No195) | pmet_HMR_9577 [cytosol] + 2.80584e-05 prot_P37023 [extracellular] => ADP [cytosol] + phosphoprotein [cytosol] | several | - | ACVRL1 | -
(No196) | pmet_HMR_9577 [cytosol] + 0.00106838 prot_Q12852 [extracellular] => ADP [cytosol] + phosphoprotein [cytosol] | several | - | MAP3K12 | -
(No197) | pmet_HMR_9577 [cytosol] + 1.73611 prot_Q6SA08 [extracellular] => ADP [cytosol] + phosphoprotein [cytosol] | several | - | TSSK4 | -
(No198) | pmet_HMR_9577 [cytosol] + 1.73611 prot_Q6PHR2 [extracellular] => ADP [cytosol] + phosphoprotein [cytosol] | several | - | ULK3 | -
(No199) | pmet_HMR_9577 [cytosol] + 1.73611 prot_O15530 [extracellular] => ADP [cytosol] + phosphoprotein [cytosol] | several | - | PDPK1 | -
(No200) | pmet_HMR_9577 [cytosol] + 1.73611 prot_Q8N4C8 [extracellular] => ADP [cytosol] + phosphoprotein [cytosol] | several | - | MINK1 | -
(No201) | pmet_HMR_9577 [cytosol] + 1.73611 prot_P48730 [extracellular] => ADP [cytosol] + phosphoprotein [cytosol] | several | - | CSNK1D | -
(No202) | pmet_HMR_9577 [cytosol] + 0.000283447 prot_P31152 [extracellular] => ADP [cytosol] + phosphoprotein [cytosol] | several | - | MAPK4 | -
(No203) | pmet_HMR_9577 [cytosol] + 1.73611 prot_P57058 [extracellular] => ADP [cytosol] + phosphoprotein [cytosol] | several | - | HUNK | -
(No204) | pmet_HMR_9577 [cytosol] + 1.73611 prot_P31749 [extracellular] => ADP [cytosol] + phosphoprotein [cytosol] | several | - | AKT1 | -
(No205) | pmet_HMR_9577 [cytosol] + 0.0200417 prot_O00444 [extracellular] => ADP [cytosol] + phosphoprotein [cytosol] | several | - | PLK4 | -
(No206) | pmet_HMR_9577 [cytosol] + 0.00106838 prot_O95382 [extracellular] => ADP [cytosol] + phosphoprotein [cytosol] | several | - | MAP3K6 | -
(No207) | pmet_HMR_9577 [cytosol] + 1.41723e-05 prot_P22694 [extracellular] => ADP [cytosol] + phosphoprotein [cytosol] | several | - | PRKACB | -
(No208) | 5.29101e-05 prot_O43781 [extracellular] + pmet_HMR_9577 [cytosol] => ADP [cytosol] + phosphoprotein [cytosol] | several | - | DYRK3 | -
(No209) | pmet_HMR_9577 [cytosol] + 0.00106838 prot_Q5TCX8 [extracellular] => ADP [cytosol] + phosphoprotein [cytosol] | several | - | MAP3K21 | -
(No210) | pmet_HMR_9577 [cytosol] + 1.73611 prot_Q5VT25 [extracellular] => ADP [cytosol] + phosphoprotein [cytosol] | several | - | CDC42BPA | -
(No211) | pmet_HMR_9577 [cytosol] + 2.80584e-05 prot_Q13557 [extracellular] => ADP [cytosol] + phosphoprotein [cytosol] | several | - | CAMK2D | -
(No212) | pmet_HMR_9577 [cytosol] + 0.0200417 prot_Q9NYY3 [extracellular] => ADP [cytosol] + phosphoprotein [cytosol] | several | - | PLK2 | -
(No213) | 1.73611 prot_Q86YV6 [extracellular] + pmet_HMR_9577 [cytosol] => ADP [cytosol] + phosphoprotein [cytosol] | several | - | MYLK4 | -
(No214) | pmet_HMR_9577 [cytosol] + 1.73611 prot_Q86UE8 [extracellular] => ADP [cytosol] + phosphoprotein [cytosol] | several | - | TLK2 | -
(No215) | pmet_HMR_9577 [cytosol] + 1.73611 prot_O14936 [extracellular] => ADP [cytosol] + phosphoprotein [cytosol] | several | - | CASK | -
(No216) | pmet_HMR_9577 [cytosol] + 1.73611 prot_P21675 [extracellular] => ADP [cytosol] + phosphoprotein [cytosol] | several | - | TAF1 | -
(No217) | pmet_HMR_9577 [cytosol] + 2.80584e-05 prot_Q13555 [extracellular] => ADP [cytosol] + phosphoprotein [cytosol] | several | - | CAMK2G | -
(No218) | pmet_HMR_9577 [cytosol] + 1.73611 prot_Q13153 [extracellular] => ADP [cytosol] + phosphoprotein [cytosol] | several | - | PAK1 | -
(No219) | pmet_HMR_9577 [cytosol] + 1.73611 prot_Q13315 [extracellular] => ADP [cytosol] + phosphoprotein [cytosol] | several | - | ATM | -
(No220) | pmet_HMR_9577 [cytosol] + 1.73611 prot_O14757 [extracellular] => ADP [cytosol] + phosphoprotein [cytosol] | several | - | CHEK1 | -
(No221) | pmet_HMR_9577 [cytosol] + 1.73611 prot_Q9UL54 [extracellular] => ADP [cytosol] + phosphoprotein [cytosol] | several | - | TAOK2 | -
(No222) | pmet_HMR_9577 [cytosol] + 1.73611 prot_Q9NRM7 [extracellular] => ADP [cytosol] + phosphoprotein [cytosol] | several | - | LATS2 | -
(No223) | pmet_HMR_9577 [cytosol] + 1.73611 prot_Q9Y6M4 [extracellular] => ADP [cytosol] + phosphoprotein [cytosol] | several | - | CSNK1G3 | -
(No224) | pmet_HMR_9577 [cytosol] + 1.73611 prot_Q8TDX7 [extracellular] => ADP [cytosol] + phosphoprotein [cytosol] | several | - | NEK7 | -
(No225) | pmet_HMR_9577 [cytosol] + 1.73611 prot_Q8TAS1 [extracellular] => ADP [cytosol] + phosphoprotein [cytosol] | several | - | UHMK1 | -
(No226) | pmet_HMR_9577 [cytosol] + 2.80584e-05 prot_Q16566 [extracellular] => ADP [cytosol] + phosphoprotein [cytosol] | several | - | CAMK4 | -
(No227) | pmet_HMR_9577 [cytosol] + 1.73611 prot_Q9NY57 [extracellular] => ADP [cytosol] + phosphoprotein [cytosol] | several | - | STK32B | -
(No228) | pmet_HMR_9577 [cytosol] + 2.80584e-05 prot_P17252 [extracellular] => ADP [cytosol] + phosphoprotein [cytosol] | several | - | PRKCA | -
(No229) | pmet_HMR_9577 [cytosol] + 1.73611 prot_Q38SD2 [extracellular] => ADP [cytosol] + phosphoprotein [cytosol] | several | - | LRRK1 | -
(No230) | pmet_HMR_9577 [cytosol] + 1.73611 prot_Q9UKE5 [extracellular] => ADP [cytosol] + phosphoprotein [cytosol] | several | - | TNIK | -
(No231) | pmet_HMR_9577 [cytosol] + 0.000992063 prot_Q9BWU1 [extracellular] => ADP [cytosol] + phosphoprotein [cytosol] | several | - | CDK19 | -
(No232) | pmet_HMR_9577 [cytosol] + 1.73611 prot_Q8WZ42 [extracellular] => ADP [cytosol] + phosphoprotein [cytosol] | several | - | TTN | -
(No233) | pmet_HMR_9577 [cytosol] + 0.000992063 prot_Q8IZL9 [extracellular] => ADP [cytosol] + phosphoprotein [cytosol] | several | - | CDK20 | -
(No234) | pmet_HMR_9577 [cytosol] + 0.000283447 prot_O15264 [extracellular] => ADP [cytosol] + phosphoprotein [cytosol] | several | - | MAPK13 | -
(No235) | pmet_HMR_9577 [cytosol] + 1.73611 prot_O60566 [extracellular] => ADP [cytosol] + phosphoprotein [cytosol] | several | - | BUB1B | -
(No236) | pmet_HMR_9577 [cytosol] + 1.73611 prot_Q96Q15 [extracellular] => ADP [cytosol] + phosphoprotein [cytosol] | several | - | SMG1 | -
(No237) | 5.29101e-05 prot_Q13627 [extracellular] + pmet_HMR_9577 [cytosol] => ADP [cytosol] + phosphoprotein [cytosol] | several | - | DYRK1A | -
(No238) | pmet_HMR_9577 [cytosol] + 1.73611 prot_P15056 [extracellular] => ADP [cytosol] + phosphoprotein [cytosol] | several | - | BRAF | -
(No239) | pmet_HMR_9577 [cytosol] + 1.73611 prot_Q9BXM7 [extracellular] => ADP [cytosol] + phosphoprotein [cytosol] | several | - | PINK1 | -
(No240) | pmet_HMR_9577 [cytosol] + 1.73611 prot_P11801 [extracellular] => ADP [cytosol] + phosphoprotein [cytosol] | several | - | PSKH1 | -
(No241) | pmet_HMR_9577 [cytosol] + 1.73611 prot_O60229 [extracellular] => ADP [cytosol] + phosphoprotein [cytosol] | several | - | KALRN | -
(No242) | pmet_HMR_9577 [cytosol] + 2.80584e-05 prot_Q6P5Z2 [extracellular] => ADP [cytosol] + phosphoprotein [cytosol] | several | - | PKN3 | -
(No243) | pmet_HMR_9577 [cytosol] + 1.73611 prot_Q8TDC3 [extracellular] => ADP [cytosol] + phosphoprotein [cytosol] | several | - | BRSK1 | -
(No244) | pmet_HMR_9577 [cytosol] + 1.73611 prot_Q7L7X3 [extracellular] => ADP [cytosol] + phosphoprotein [cytosol] | several | - | TAOK1 | -
(No245) | pmet_HMR_9577 [cytosol] + 1.73611 prot_Q9Y2K2 [extracellular] => ADP [cytosol] + phosphoprotein [cytosol] | several | - | SIK3 | -
(No246) | pmet_HMR_9577 [cytosol] + 1.73611 prot_Q86SG6 [extracellular] => ADP [cytosol] + phosphoprotein [cytosol] | several | - | NEK8 | -
(No247) | pmet_HMR_9577 [cytosol] + 1.73611 prot_O75676 [extracellular] => ADP [cytosol] + phosphoprotein [cytosol] | several | - | RPS6KA4 | -
(No248) | pmet_HMR_9577 [cytosol] + 1.73611 prot_P54646 [extracellular] => ADP [cytosol] + phosphoprotein [cytosol] | several | - | PRKAA2 | -
(No249) | pmet_HMR_9577 [cytosol] + 1.73611 prot_Q96PN8 [extracellular] => ADP [cytosol] + phosphoprotein [cytosol] | several | - | TSSK3 | -
(No250) | pmet_HMR_9577 [cytosol] + 1.73611 prot_P49137 [extracellular] => ADP [cytosol] + phosphoprotein [cytosol] | several | - | MAPKAPK2 | -
(No251) | pmet_HMR_9577 [cytosol] + 1.73611 prot_Q86Z02 [extracellular] => ADP [cytosol] + phosphoprotein [cytosol] | several | - | HIPK1 | -
(No252) | pmet_HMR_9577 [cytosol] + 1.73611 prot_Q9NRP7 [extracellular] => ADP [cytosol] + phosphoprotein [cytosol] | several | - | STK36 | -
(No253) | pmet_HMR_9577 [cytosol] + 2.80584e-05 prot_P37173 [extracellular] => ADP [cytosol] + phosphoprotein [cytosol] | several | - | TGFBR2 | -
(No254) | pmet_HMR_9577 [cytosol] + 1.73611 prot_Q9H093 [extracellular] => ADP [cytosol] + phosphoprotein [cytosol] | several | - | NUAK2 | -
(No255) | pmet_HMR_9577 [cytosol] + 2.80584e-05 prot_P41743 [extracellular] => ADP [cytosol] + phosphoprotein [cytosol] | several | - | PRKCI | -
(No256) | pmet_HMR_9577 [cytosol] + 1.73611 prot_Q9NRH2 [extracellular] => ADP [cytosol] + phosphoprotein [cytosol] | several | - | SNRK | -
(No257) | pmet_HMR_9577 [cytosol] + 5.05051e-06 prot_Q05655 [extracellular] => ADP [cytosol] + phosphoprotein [cytosol] | several | - | PRKCD | -
(No258) | pmet_HMR_9577 [cytosol] + 1.73611 prot_Q9UEE5 [extracellular] => ADP [cytosol] + phosphoprotein [cytosol] | several | - | STK17A | -
(No259) | pmet_HMR_9577 [cytosol] + 1.73611 prot_Q00535 [extracellular] => ADP [cytosol] + phosphoprotein [cytosol] | several | - | CDK5 | -
(No260) | pmet_HMR_9577 [cytosol] + 2.80584e-05 prot_Q14296 [extracellular] => ADP [cytosol] + phosphoprotein [cytosol] | several | - | FASTK | -
(No261) | pmet_HMR_9577 [cytosol] + 1.41723e-05 prot_P22612 [extracellular] => ADP [cytosol] + phosphoprotein [cytosol] | several | - | PRKACG | -
(No262) | pmet_HMR_9577 [cytosol] + 1.73611 prot_Q9Y3S1 [extracellular] => ADP [cytosol] + phosphoprotein [cytosol] | several | - | WNK2 | -
(No263) | pmet_HMR_9577 [cytosol] + 5.05051e-06 prot_Q14680 [extracellular] => ADP [cytosol] + phosphoprotein [cytosol] | several | - | MELK | -
(No264) | pmet_HMR_9577 [cytosol] + 1.73611 prot_Q86UX6 [extracellular] => ADP [cytosol] + phosphoprotein [cytosol] | several | - | STK32C | -
(No265) | pmet_HMR_9577 [cytosol] + 1.73611 prot_Q13418 [extracellular] => ADP [cytosol] + phosphoprotein [cytosol] | several | - | ILK | -
(No266) | pmet_HMR_9577 [cytosol] + 5.05051e-06 prot_P30291 [extracellular] => ADP [cytosol] + phosphoprotein [cytosol] | several | - | WEE1 | -
(No267) | pmet_HMR_9577 [cytosol] + 0.000283447 prot_Q13164 [extracellular] => ADP [cytosol] + phosphoprotein [cytosol] | several | - | MAPK7 | -
(No268) | pmet_HMR_9577 [cytosol] + 2.80584e-05 prot_P05771 [extracellular] => ADP [cytosol] + phosphoprotein [cytosol] | several | - | PRKCB | -
(No269) | pmet_HMR_9577 [cytosol] + 0.0200417 prot_P53350 [extracellular] => ADP [cytosol] + phosphoprotein [cytosol] | several | - | PLK1 | -
(No270) | pmet_HMR_9577 [cytosol] + 0.000992063 prot_Q9NYV4 [extracellular] => ADP [cytosol] + phosphoprotein [cytosol] | several | - | CDK12 | -
(No271) | pmet_HMR_9577 [cytosol] + 1.73611 prot_O43293 [extracellular] => ADP [cytosol] + phosphoprotein [cytosol] | several | - | DAPK3 | -
(No272) | pmet_HMR_9577 [cytosol] + 1.73611 prot_Q96C45 [extracellular] => ADP [cytosol] + phosphoprotein [cytosol] | several | - | ULK4 | -
(No273) | pmet_HMR_9577 [cytosol] + 1.73611 prot_Q12851 [extracellular] => ADP [cytosol] + phosphoprotein [cytosol] | several | - | MAP4K2 | -
(No274) | 0.00326797 prot_Q96KB5 [extracellular] + pmet_HMR_9577 [cytosol] => ADP [cytosol] + phosphoprotein [cytosol] | several | - | PBK | -
(No275) | pmet_HMR_9577 [cytosol] + 2.13675e-06 prot_Q8NB16 [extracellular] => ADP [cytosol] + phosphoprotein [cytosol] | several | - | MLKL | -
(No276) | 0.00326797 prot_Q02750 [extracellular] + pmet_HMR_9577 [cytosol] => ADP [cytosol] + phosphoprotein [cytosol] | several | - | MAP2K1 | -
(No277) | pmet_HMR_9577 [cytosol] + 1.73611 prot_Q9HCP0 [extracellular] => ADP [cytosol] + phosphoprotein [cytosol] | several | - | CSNK1G1 | -
(No278) | pmet_HMR_9577 [cytosol] + 1.73611 prot_Q8WU08 [extracellular] => ADP [cytosol] + phosphoprotein [cytosol] | several | - | STK32A | -
(No279) | pmet_HMR_9577 [cytosol] + 1.73611 prot_O43683 [extracellular] => ADP [cytosol] + phosphoprotein [cytosol] | several | - | BUB1 | -
(No280) | pmet_HMR_9577 [cytosol] + 0.00106838 prot_Q9Y2U5 [extracellular] => ADP [cytosol] + phosphoprotein [cytosol] | several | - | MAP3K2 | -
(No281) | pmet_HMR_9577 [cytosol] + 1.73611 prot_Q9H0K1 [extracellular] => ADP [cytosol] + phosphoprotein [cytosol] | several | - | SIK2 | -
(No282) | pmet_HMR_9577 [cytosol] + 0.000992063 prot_P06493 [extracellular] => ADP [cytosol] + phosphoprotein [cytosol] | several | - | CDK1 | -
(No283) | pmet_HMR_9577 [cytosol] + 1.73611 prot_Q8N568 [extracellular] => ADP [cytosol] + phosphoprotein [cytosol] | several | - | DCLK2 | -
(No284) | pmet_HMR_9577 [cytosol] + 2.80584e-05 prot_Q02156 [extracellular] => ADP [cytosol] + phosphoprotein [cytosol] | several | - | PRKCE | -
(No285) | pmet_HMR_9577 [cytosol] + 1.73611 prot_Q6DT37 [extracellular] => ADP [cytosol] + phosphoprotein [cytosol] | several | - | CDC42BPG | -
(No286) | pmet_HMR_9577 [cytosol] + 1.73611 prot_Q9NZJ5 [extracellular] => ADP [cytosol] + phosphoprotein [cytosol] | several | - | EIF2AK3 | -
(No287) | pmet_HMR_9577 [cytosol] + 1.73611 prot_Q96S44 [extracellular] => ADP [cytosol] + phosphoprotein [cytosol] | several | - | TP53RK | -
(No288) | pmet_HMR_9577 [cytosol] + 1.73611 prot_P00540 [extracellular] => ADP [cytosol] + phosphoprotein [cytosol] | several | - | MOS | -
(No289) | pmet_HMR_9577 [cytosol] + 1.73611 prot_O95747 [extracellular] => ADP [cytosol] + phosphoprotein [cytosol] | several | - | OXSR1 | -
(No290) | pmet_HMR_9577 [cytosol] + 0.00106838 prot_Q16584 [extracellular] => ADP [cytosol] + phosphoprotein [cytosol] | several | - | MAP3K11 | -
(No291) | pmet_HMR_9577 [cytosol] + 0.0200417 prot_Q9H4B4 [extracellular] => ADP [cytosol] + phosphoprotein [cytosol] | several | - | PLK3 | -
(No292) | pmet_HMR_9577 [cytosol] + 1.73611 prot_Q8IWQ3 [extracellular] => ADP [cytosol] + phosphoprotein [cytosol] | several | - | BRSK2 | -
(No293) | pmet_HMR_9577 [cytosol] + 1.73611 prot_Q13535 [extracellular] => ADP [cytosol] + phosphoprotein [cytosol] | several | - | ATR | -
(No294) | pmet_HMR_9577 [cytosol] + 1.73611 prot_Q9UBS0 [extracellular] => ADP [cytosol] + phosphoprotein [cytosol] | several | - | RPS6KB2 | -
(No295) | 5.29101e-05 prot_P49760 [extracellular] + pmet_HMR_9577 [cytosol] => ADP [cytosol] + phosphoprotein [cytosol] | several | - | CLK2 | -
(No296) | pmet_HMR_9577 [cytosol] + 1.73611 prot_O75385 [extracellular] => ADP [cytosol] + phosphoprotein [cytosol] | several | - | ULK1 | -
(No297) | pmet_HMR_9577 [cytosol] + 1.73611 prot_P51812 [extracellular] => ADP [cytosol] + phosphoprotein [cytosol] | several | - | RPS6KA3 | -
(No298) | pmet_HMR_9577 [cytosol] + 1.73611 prot_Q9BXA6 [extracellular] => ADP [cytosol] + phosphoprotein [cytosol] | several | - | TSSK6 | -
(No299) | pmet_HMR_9577 [cytosol] + 1.73611 prot_O75460 [extracellular] => ADP [cytosol] + phosphoprotein [cytosol] | several | - | ERN1 | -
(No300) | pmet_HMR_9577 [cytosol] + 1.73611 prot_O14976 [extracellular] => ADP [cytosol] + phosphoprotein [cytosol] | several | - | GAK | -
(No301) | pmet_HMR_9577 [cytosol] + 1.73611 prot_Q96GD4 [extracellular] => ADP [cytosol] + phosphoprotein [cytosol] | several | - | AURKB | -
(No302) | 5.29101e-05 prot_P49761 [extracellular] + pmet_HMR_9577 [cytosol] => ADP [cytosol] + phosphoprotein [cytosol] | several | - | CLK3 | -
(No303) | pmet_HMR_9577 [cytosol] + 1.73611 prot_Q8N752 [extracellular] => ADP [cytosol] + phosphoprotein [cytosol] | several | - | CSNK1A1L | -
(No304) | pmet_HMR_9577 [cytosol] + 1.73611 prot_Q13177 [extracellular] => ADP [cytosol] + phosphoprotein [cytosol] | several | - | PAK2 | -
(No305) | pmet_HMR_9577 [cytosol] + 0.00106838 prot_Q6ZN16 [extracellular] => ADP [cytosol] + phosphoprotein [cytosol] | several | - | MAP3K15 | -
(No306) | pmet_HMR_9577 [cytosol] + 0.000283447 prot_Q8TD08 [extracellular] => ADP [cytosol] + phosphoprotein [cytosol] | several | - | MAPK15 | -
(No307) | pmet_HMR_9577 [cytosol] + 1.73611 prot_Q6ZMQ8 [extracellular] => ADP [cytosol] + phosphoprotein [cytosol] | several | - | LMTK1 | -
(No308) | pmet_HMR_9577 [cytosol] + 1.73611 prot_P53671 [extracellular] => ADP [cytosol] + phosphoprotein [cytosol] | several | - | LIMK2 | -
(No309) | pmet_HMR_9577 [cytosol] + 2.80584e-05 prot_Q8IU85 [extracellular] => ADP [cytosol] + phosphoprotein [cytosol] | several | - | CAMK1D | -
(No310) | pmet_HMR_9577 [cytosol] + 1.73611 prot_P57078 [extracellular] => ADP [cytosol] + phosphoprotein [cytosol] | several | - | RIPK4 | -
(No311) | pmet_HMR_9577 [cytosol] + 1.73611 prot_Q9UHD2 [extracellular] => ADP [cytosol] + phosphoprotein [cytosol] | several | - | TBK1 | -
(No312) | pmet_HMR_9577 [cytosol] + 1.73611 prot_O96017 [extracellular] => ADP [cytosol] + phosphoprotein [cytosol] | several | - | CHEK2 | -
(No313) | pmet_HMR_9577 [cytosol] + 1.73611 prot_P51817 [extracellular] => ADP [cytosol] + phosphoprotein [cytosol] | several | - | PRKX | -
(No314) | pmet_HMR_9577 [cytosol] + 1.73611 prot_P51617 [extracellular] => ADP [cytosol] + phosphoprotein [cytosol] | several | - | IRAK1 | -
(No315) | pmet_HMR_9577 [cytosol] + 2.80584e-05 prot_Q15139 [extracellular] => ADP [cytosol] + phosphoprotein [cytosol] | several | - | PRKD1 | -
(No316) | 1.73611 prot_Q9UPE1 [extracellular] + pmet_HMR_9577 [cytosol] => ADP [cytosol] + phosphoprotein [cytosol] | several | - | SRPK3 | -
(No317) | pmet_HMR_9577 [cytosol] + 0.000992063 prot_Q15131 [extracellular] => ADP [cytosol] + phosphoprotein [cytosol] | several | - | CDK10 | -
(No318) | pmet_HMR_9577 [cytosol] + 0.000283447 prot_Q15759 [extracellular] => ADP [cytosol] + phosphoprotein [cytosol] | several | - | MAPK11 | -
(No319) | pmet_HMR_9577 [cytosol] + 1.73611 prot_P11274 [extracellular] => ADP [cytosol] + phosphoprotein [cytosol] | several | - | BCR | -
(No320) | pmet_HMR_9577 [cytosol] + 0.000283447 prot_P53778 [extracellular] => ADP [cytosol] + phosphoprotein [cytosol] | several | - | MAPK12 | -
(No321) | pmet_HMR_9577 [cytosol] + 2.13675e-06 prot_P31321 [extracellular] => ADP [cytosol] + phosphoprotein [cytosol] | several | - | PRKAR1B | -
(No322) | pmet_HMR_9577 [cytosol] + 1.73611 prot_Q52WX2 [extracellular] => ADP [cytosol] + phosphoprotein [cytosol] | several | - | SBK1 | -
(No323) | pmet_HMR_9577 [cytosol] + 1.73611 prot_Q5S007 [extracellular] => ADP [cytosol] + phosphoprotein [cytosol] | several | - | LRRK2 | -
(No324) | pmet_HMR_9577 [cytosol] + 1.73611 prot_Q9BXU1 [extracellular] => ADP [cytosol] + phosphoprotein [cytosol] | several | - | STK31 | -
(No325) | pmet_HMR_9577 [cytosol] + 1.73611 prot_Q99570 [extracellular] => ADP [cytosol] + phosphoprotein [cytosol] | several | - | PIK3R4 | -
(No326) | pmet_HMR_9577 [cytosol] + 1.73611 prot_Q9BYP7 [extracellular] => ADP [cytosol] + phosphoprotein [cytosol] | several | - | WNK3 | -
(No327) | pmet_HMR_9577 [cytosol] + 1.73611 prot_P53355 [extracellular] => ADP [cytosol] + phosphoprotein [cytosol] | several | - | DAPK1 | -
(No328) | pmet_HMR_9577 [cytosol] + 1.73611 prot_Q6P3R8 [extracellular] => ADP [cytosol] + phosphoprotein [cytosol] | several | - | NEK5 | -
(No329) | pmet_HMR_9577 [cytosol] + 0.00106838 prot_Q99683 [extracellular] => ADP [cytosol] + phosphoprotein [cytosol] | several | - | MAP3K5 | -
(No330) | pmet_HMR_9577 [cytosol] + 1.73611 prot_Q9NWZ3 [extracellular] => ADP [cytosol] + phosphoprotein [cytosol] | several | - | IRAK4 | -
(No331) | pmet_HMR_9577 [cytosol] + 1.73611 prot_Q86V86 [extracellular] => ADP [cytosol] + phosphoprotein [cytosol] | several | - | PIM3 | -
(No332) | pmet_HMR_9577 [cytosol] + 1.73611 prot_Q9UKI8 [extracellular] => ADP [cytosol] + phosphoprotein [cytosol] | several | - | TLK1 | -
(No333) | pmet_HMR_9577 [cytosol] + 1.73611 prot_Q9UEW8 [extracellular] => ADP [cytosol] + phosphoprotein [cytosol] | several | - | STK39 | -
(No334) | pmet_HMR_9577 [cytosol] + 1.73611 prot_Q9Y5S2 [extracellular] => ADP [cytosol] + phosphoprotein [cytosol] | several | - | CDC42BPB | -
(No335) | pmet_HMR_9577 [cytosol] + 0.00106838 prot_Q99759 [extracellular] => ADP [cytosol] + phosphoprotein [cytosol] | several | - | MAP3K3 | -
(No336) | pmet_HMR_9577 [cytosol] + 2.80584e-05 prot_Q13873 [extracellular] => ADP [cytosol] + phosphoprotein [cytosol] | several | - | BMPR2 | -
(No337) | pmet_HMR_9577 [cytosol] + 1.73611 prot_P49842 [extracellular] => ADP [cytosol] + phosphoprotein [cytosol] | several | - | WHR1 | -
(No338) | pmet_HMR_9577 [cytosol] + 2.13675e-06 prot_P67870 [extracellular] => ADP [cytosol] + phosphoprotein [cytosol] | several | - | CSNK2B | -
(No339) | pmet_HMR_9577 [cytosol] + 0.000992063 prot_Q5MAI5 [extracellular] => ADP [cytosol] + phosphoprotein [cytosol] | several | - | CDKL4 | -
(No340) | pmet_HMR_9577 [cytosol] + 1.73611 prot_Q9Y2H1 [extracellular] => ADP [cytosol] + phosphoprotein [cytosol] | several | - | STK38L | -
(No341) | pmet_HMR_9577 [cytosol] + 2.80584e-05 prot_O15111 [extracellular] => ADP [cytosol] + phosphoprotein [cytosol] | several | - | CHUK | -
(No342) | pmet_HMR_9577 [cytosol] + 1.73611 prot_P49674 [extracellular] => ADP [cytosol] + phosphoprotein [cytosol] | several | - | CSNK1E | -
(No343) | pmet_HMR_9577 [cytosol] + 5.05051e-06 prot_P0C1S8 [extracellular] => ADP [cytosol] + phosphoprotein [cytosol] | several | - | WEE2 | -
(No344) | pmet_HMR_9577 [cytosol] + 0.000992063 prot_P21127 [extracellular] => ADP [cytosol] + phosphoprotein [cytosol] | several | - | CDK11B | -
(No345) | pmet_HMR_9577 [cytosol] + 0.000992063 prot_Q00526 [extracellular] => ADP [cytosol] + phosphoprotein [cytosol] | several | - | CDK3 | -
(No346) | pmet_HMR_9577 [cytosol] + 1.73611 prot_P78527 [extracellular] => ADP [cytosol] + phosphoprotein [cytosol] | several | - | PRKDC | -
(No1) | pmet_HMR_9578 [cytosol] + 1.63399e-06 prot_P53041 [extracellular] => [protein] [cytosol] + Pi [cytosol] | several | - | PPP5C | -
(No2) | pmet_HMR_9578 [cytosol] + 1.63399e-06 prot_Q6ZVD8 [extracellular] => [protein] [cytosol] + Pi [cytosol] | several | - | PHLPP2 | -
(No3) | pmet_HMR_9578 [cytosol] + 1.63399e-06 prot_Q9Y5B0 [extracellular] => [protein] [cytosol] + Pi [cytosol] | several | - | CTDP1 | -
(No4) | pmet_HMR_9578 [cytosol] + 2.86074e-07 prot_Q06190 [extracellular] => [protein] [cytosol] + Pi [cytosol] | several | - | PPP2R3A | -
(No5) | pmet_HMR_9578 [cytosol] + 2.86074e-07 prot_Q9Y2T4 [extracellular] => [protein] [cytosol] + Pi [cytosol] | several | - | PPP2R2C | -
(No6) | 1.07666e-06 prot_Q6B8I1 [extracellular] + pmet_HMR_9578 [cytosol] => [protein] [cytosol] + Pi [cytosol] | several | - | DUSP13B | -
(No7) | 1.07666e-06 prot_Q9UNI6 [extracellular] + pmet_HMR_9578 [cytosol] => [protein] [cytosol] + Pi [cytosol] | several | - | DUSP12 | -
(No8) | pmet_HMR_9578 [cytosol] + 1.63399e-06 prot_O60346 [extracellular] => [protein] [cytosol] + Pi [cytosol] | several | - | PHLPP1 | -
(No9) | 1.07666e-06 prot_Q8WYL5 [extracellular] + pmet_HMR_9578 [cytosol] => [protein] [cytosol] + Pi [cytosol] | several | - | SSH1 | -
(No10) | pmet_HMR_9578 [cytosol] + 1.63399e-06 prot_P49593 [extracellular] => [protein] [cytosol] + Pi [cytosol] | several | - | PPM1F | -
(No11) | 1.07666e-06 prot_Q16667 [extracellular] + pmet_HMR_9578 [cytosol] => [protein] [cytosol] + Pi [cytosol] | several | - | CDKN3 | -
(No12) | pmet_HMR_9578 [cytosol] + 1.63399e-06 prot_P35813 [extracellular] => [protein] [cytosol] + Pi [cytosol] | several | - | PPM1A | -
(No13) | pmet_HMR_9578 [cytosol] + 1.63399e-06 prot_P62714 [extracellular] => [protein] [cytosol] + Pi [cytosol] | several | - | PPP2CB | -
(No14) | pmet_HMR_9578 [cytosol] + 2.86074e-07 prot_P30153 [extracellular] => [protein] [cytosol] + Pi [cytosol] | several | - | PPP2R1A | -
(No15) | pmet_HMR_9578 [cytosol] + 1.63399e-06 prot_P16298 [extracellular] => [protein] [cytosol] + Pi [cytosol] | several | - | PPP3CB | -
(No16) | 1.07666e-06 prot_P51452 [extracellular] + pmet_HMR_9578 [cytosol] => [protein] [cytosol] + Pi [cytosol] | several | - | DUSP3 | -
(No17) | 1.07666e-06 prot_Q8WUK0 [extracellular] + pmet_HMR_9578 [cytosol] => [protein] [cytosol] + Pi [cytosol] | several | - | PTPMT1 | -
(No18) | 1.07666e-06 prot_Q9BY84 [extracellular] + pmet_HMR_9578 [cytosol] => [protein] [cytosol] + Pi [cytosol] | several | - | DUSP16 | -
(No19) | 2.86074e-07 prot_O95278 [extracellular] + pmet_HMR_9578 [cytosol] => [protein] [cytosol] + Pi [cytosol] | several | - | EPM2A | -
(No20) | 1.07666e-06 prot_Q9NRW4 [extracellular] + pmet_HMR_9578 [cytosol] => [protein] [cytosol] + Pi [cytosol] | several | - | DUSP22 | -
(No21) | pmet_HMR_9578 [cytosol] + 1.63399e-06 prot_P67775 [extracellular] => [protein] [cytosol] + Pi [cytosol] | several | - | PPP2CA | -
(No22) | pmet_HMR_9578 [cytosol] + 1.63399e-06 prot_O15355 [extracellular] => [protein] [cytosol] + Pi [cytosol] | several | - | PPM1G | -
(No23) | pmet_HMR_9578 [cytosol] + 1.63399e-06 prot_O00743 [extracellular] => [protein] [cytosol] + Pi [cytosol] | several | - | PPP6C | -
(No24) | 2.86074e-07 prot_Q9UQK1 [extracellular] + pmet_HMR_9578 [cytosol] => [protein] [cytosol] + Pi [cytosol] | several | - | PPP1R3C | -
(No25) | 1.07666e-06 prot_P28562 [extracellular] + pmet_HMR_9578 [cytosol] => [protein] [cytosol] + Pi [cytosol] | several | - | DUSP1 | -
(No26) | 1.07666e-06 prot_Q13115 [extracellular] + pmet_HMR_9578 [cytosol] => [protein] [cytosol] + Pi [cytosol] | several | - | DUSP4 | -
(No27) | pmet_HMR_9578 [cytosol] + 1.63399e-06 prot_P48454 [extracellular] => [protein] [cytosol] + Pi [cytosol] | several | - | PPP3CC | -
(No28) | pmet_HMR_9578 [cytosol] + 1.63399e-06 prot_Q8IXW5 [extracellular] => [protein] [cytosol] + Pi [cytosol] | several | - | RPAP2 | -
(No29) | 2.86074e-07 prot_Q9Y6J8 [extracellular] + pmet_HMR_9578 [cytosol] => [protein] [cytosol] + Pi [cytosol] | several | - | STYXL1 | -
(No30) | 1.07666e-06 prot_Q99956 [extracellular] + pmet_HMR_9578 [cytosol] => [protein] [cytosol] + Pi [cytosol] | several | - | DUSP9 | -
(No31) | pmet_HMR_9578 [cytosol] + 2.86074e-07 prot_Q9UD71 [extracellular] => [protein] [cytosol] + Pi [cytosol] | several | - | PPP1R1B | -
(No32) | pmet_HMR_9578 [cytosol] + 1.63399e-06 prot_Q9H0C8 [extracellular] => [protein] [cytosol] + Pi [cytosol] | several | - | ILKAP | -
(No33) | 1.07666e-06 prot_Q9BV47 [extracellular] + pmet_HMR_9578 [cytosol] => [protein] [cytosol] + Pi [cytosol] | several | - | DUSP26 | -
(No34) | pmet_HMR_9578 [cytosol] + 2.86074e-07 prot_Q13522 [extracellular] => [protein] [cytosol] + Pi [cytosol] | several | - | PPP1R1A | -
(No35) | pmet_HMR_9578 [cytosol] + 2.86074e-07 prot_P30154 [extracellular] => [protein] [cytosol] + Pi [cytosol] | several | - | PPP2R1B | -
(No36) | pmet_HMR_9578 [cytosol] + 1.63399e-06 prot_O75688 [extracellular] => [protein] [cytosol] + Pi [cytosol] | several | - | PPM1B | -
(No37) | 1.07666e-06 prot_Q16690 [extracellular] + pmet_HMR_9578 [cytosol] => [protein] [cytosol] + Pi [cytosol] | several | - | DUSP5 | -
(No38) | pmet_HMR_9578 [cytosol] + 1.63399e-06 prot_Q08209 [extracellular] => [protein] [cytosol] + Pi [cytosol] | several | - | PPP3CA | -
(No39) | 1.07666e-06 prot_Q16828 [extracellular] + pmet_HMR_9578 [cytosol] => [protein] [cytosol] + Pi [cytosol] | several | - | DUSP6 | -
(No40) | 1.07666e-06 prot_Q76I76 [extracellular] + pmet_HMR_9578 [cytosol] => [protein] [cytosol] + Pi [cytosol] | several | - | SSH2 | -
(No41) | 1.07666e-06 prot_Q9Y6W6 [extracellular] + pmet_HMR_9578 [cytosol] => [protein] [cytosol] + Pi [cytosol] | several | - | DUSP10 | -
(No42) | 2.86074e-07 prot_O75319 [extracellular] + pmet_HMR_9578 [cytosol] => [protein] [cytosol] + Pi [cytosol] | several | - | DUSP11 | -
(No43) | pmet_HMR_9578 [cytosol] + 1.63399e-06 prot_Q9GZU7 [extracellular] => [protein] [cytosol] + Pi [cytosol] | several | - | CTDSP1 | -
(No44) | pmet_HMR_9578 [cytosol] + 1.63399e-06 prot_O15194 [extracellular] => [protein] [cytosol] + Pi [cytosol] | several | - | CTDSPL | -
(No45) | 1.07666e-06 prot_Q9H1R2 [extracellular] + pmet_HMR_9578 [cytosol] => [protein] [cytosol] + Pi [cytosol] | several | - | DUSP15 | -
(No46) | pmet_HMR_9578 [cytosol] + 1.63399e-06 prot_P60510 [extracellular] => [protein] [cytosol] + Pi [cytosol] | several | - | PPP4C | -
(No47) | pmet_HMR_9578 [cytosol] + 2.86074e-07 prot_Q00005 [extracellular] => [protein] [cytosol] + Pi [cytosol] | several | - | PPP2R2B | -
(No48) | 1.07666e-06 prot_Q05923 [extracellular] + pmet_HMR_9578 [cytosol] => [protein] [cytosol] + Pi [cytosol] | several | - | DUSP2 | -
(No49) | 1.07666e-06 prot_Q9BVJ7 [extracellular] + pmet_HMR_9578 [cytosol] => [protein] [cytosol] + Pi [cytosol] | several | - | DUSP23 | -
(No50) | pmet_HMR_9578 [cytosol] + 1.63399e-06 prot_Q9NP77 [extracellular] => [protein] [cytosol] + Pi [cytosol] | several | - | SSU72 | -
(No51) | 1.07666e-06 prot_Q8WTR2 [extracellular] + pmet_HMR_9578 [cytosol] => [protein] [cytosol] + Pi [cytosol] | several | - | DUSP19 | -
(No52) | pmet_HMR_9578 [cytosol] + 1.63399e-06 prot_Q8N3J5 [extracellular] => [protein] [cytosol] + Pi [cytosol] | several | - | PPM1K | -
(No53) | 1.07666e-06 prot_Q16829 [extracellular] + pmet_HMR_9578 [cytosol] => [protein] [cytosol] + Pi [cytosol] | several | - | DUSP7 | -
(No54) | pmet_HMR_9578 [cytosol] + 1.63399e-06 prot_Q96MI6 [extracellular] => [protein] [cytosol] + Pi [cytosol] | several | - | PPM1M | -
(No55) | pmet_HMR_9578 [cytosol] + 1.63399e-06 prot_Q8WVY7 [extracellular] => [protein] [cytosol] + Pi [cytosol] | several | - | UBLCP1 | -
(No56) | 1.07666e-06 prot_Q8NEJ0 [extracellular] + pmet_HMR_9578 [cytosol] => [protein] [cytosol] + Pi [cytosol] | several | - | DUSP18 | -
(No57) | pmet_HMR_9578 [cytosol] + 2.86074e-07 prot_Q9Y5P8 [extracellular] => [protein] [cytosol] + Pi [cytosol] | several | - | ENSG00000167393 | -
(No58) | pmet_HMR_9578 [cytosol] + 1.63399e-06 prot_O15297 [extracellular] => [protein] [cytosol] + Pi [cytosol] | several | - | PPM1D | -
(No59) | pmet_HMR_9578 [cytosol] + 1.63399e-06 prot_P62136 [extracellular] => [protein] [cytosol] + Pi [cytosol] | several | - | PPP1CA | -
(No60) | 1.07666e-06 prot_Q8TE77 [extracellular] + pmet_HMR_9578 [cytosol] => [protein] [cytosol] + Pi [cytosol] | several | - | SSH3 | -
(No61) | pmet_HMR_9578 [cytosol] + 1.63399e-06 prot_Q8WY54 [extracellular] => [protein] [cytosol] + Pi [cytosol] | several | - | PPM1E | -
(No62) | pmet_HMR_9578 [cytosol] + 1.63399e-06 prot_O14595 [extracellular] => [protein] [cytosol] + Pi [cytosol] | several | - | CTDSP2 | -
(No63) | pmet_HMR_9578 [cytosol] + 2.86074e-07 prot_P41236 [extracellular] => [protein] [cytosol] + Pi [cytosol] | several | - | PPP1R2 | -
(No64) | 1.07666e-06 prot_Q13202 [extracellular] + pmet_HMR_9578 [cytosol] => [protein] [cytosol] + Pi [cytosol] | several | - | DUSP8 | -
(No65) | pmet_HMR_9578 [cytosol] + 1.63399e-06 prot_P36873 [extracellular] => [protein] [cytosol] + Pi [cytosol] | several | - | PPP1CC | -
(No66) | 1.07666e-06 prot_Q4G0W2 [extracellular] + pmet_HMR_9578 [cytosol] => [protein] [cytosol] + Pi [cytosol] | several | - | DUSP28 | -
(No67) | 1.07666e-06 prot_Q9H596 [extracellular] + pmet_HMR_9578 [cytosol] => [protein] [cytosol] + Pi [cytosol] | several | - | DUSP21 | -
(No68) | 2.86074e-07 prot_Q5VZP5 [extracellular] + pmet_HMR_9578 [cytosol] => [protein] [cytosol] + Pi [cytosol] | several | - | STYXL2 | -
(No69) | pmet_HMR_9578 [cytosol] + 1.63399e-06 prot_P62140 [extracellular] => [protein] [cytosol] + Pi [cytosol] | several | - | PPP1CB | -
(No70) | pmet_HMR_9578 [cytosol] + 2.86074e-07 prot_P63098 [extracellular] => [protein] [cytosol] + Pi [cytosol] | several | - | PPP3R1 | -
(No71) | pmet_HMR_9578 [cytosol] + 2.86074e-07 prot_P63151 [extracellular] => [protein] [cytosol] + Pi [cytosol] | several | - | PPP2R2A | -
(No72) | pmet_HMR_9578 [cytosol] + 1.63399e-06 prot_Q96HS1 [extracellular] => [protein] [cytosol] + Pi [cytosol] | several | - | PGAM5 | -
(No1) | 0.000245821 prot_Q99685 [extracellular] + pmet_HMR_0010 [cytosol] => fatty acid-LD-TG1 pool [cytosol] + glycerol [cytosol] | several | - | MGLL | -
(No2) | 0.000245821 prot_Q8N2K0 [extracellular] + pmet_HMR_0010 [cytosol] => fatty acid-LD-TG1 pool [cytosol] + glycerol [cytosol] | several | - | ABHD12 | -
(No3) | 0.000245821 prot_Q9BV23 [extracellular] + pmet_HMR_0010 [cytosol] => fatty acid-LD-TG1 pool [cytosol] + glycerol [cytosol] | several | - | ABHD6 | -
(No1) | pmet_HMR_0155 [extracellular] + 6.34196e-06 prot_Q9Y2P4 [extracellular] => butyrate [cytosol] | several | - | SLC27A6 | -
(No2) | pmet_HMR_0155 [extracellular] + 6.34196e-06 prot_P05413 [extracellular] => butyrate [cytosol] | several | - | FABP3 | -
(No3) | 6.34196e-06 prot_Q6PCB7 [extracellular] + pmet_HMR_0155 [extracellular] => butyrate [cytosol] | several | - | SLC27A1 | -
(No4) | 6.34196e-06 prot_P16671 [extracellular] + pmet_HMR_0155 [extracellular] => butyrate [cytosol] | several | - | CD36 | -
(No5) | 6.34196e-06 prot_Q5K4L6 [extracellular] + pmet_HMR_0155 [extracellular] => butyrate [cytosol] | several | - | SLC27A3 | -
(No6) | pmet_HMR_0155 [extracellular] + 6.34196e-06 prot_P12104 [extracellular] => butyrate [cytosol] | several | - | FABP2 | -
(No7) | 6.34196e-06 prot_P07148 [extracellular] + pmet_HMR_0155 [extracellular] => butyrate [cytosol] | several | - | FABP1 | -
(No8) | pmet_HMR_0155 [extracellular] + 6.34196e-06 prot_O15540 [extracellular] => butyrate [cytosol] | several | - | FABP7 | -
(No9) | pmet_HMR_0155 [extracellular] + 6.34196e-06 prot_Q01469 [extracellular] => butyrate [cytosol] | several | - | FABP5 | -
(No10) | 6.34196e-06 prot_Q6P1M0 [extracellular] + pmet_HMR_0155 [extracellular] => butyrate [cytosol] | several | - | SLC27A4 | -
(No11) | pmet_HMR_0155 [extracellular] + 6.34196e-06 prot_P51161 [extracellular] => butyrate [cytosol] | several | - | FABP6 | -
(No12) | pmet_HMR_0155 [extracellular] + 6.34196e-06 prot_P15090 [extracellular] => butyrate [cytosol] | several | - | FABP4 | -
(No13) | pmet_HMR_0155 [extracellular] + 6.34196e-06 prot_Q0Z7S8 [extracellular] => butyrate [cytosol] | several | - | FABP9 | -
(No1) | 4.62963e-05 prot_Q9Y2P4 [extracellular] + pmet_HMR_0164 [extracellular] => valeric acid [cytosol] | several | - | SLC27A6 | -
(No2) | 4.62963e-05 prot_P05413 [extracellular] + pmet_HMR_0164 [extracellular] => valeric acid [cytosol] | several | - | FABP3 | -
(No3) | 4.62963e-05 prot_Q6PCB7 [extracellular] + pmet_HMR_0164 [extracellular] => valeric acid [cytosol] | several | - | SLC27A1 | -
(No4) | 4.62963e-05 prot_P16671 [extracellular] + pmet_HMR_0164 [extracellular] => valeric acid [cytosol] | several | - | CD36 | -
(No5) | 4.62963e-05 prot_Q5K4L6 [extracellular] + pmet_HMR_0164 [extracellular] => valeric acid [cytosol] | several | - | SLC27A3 | -
(No6) | 4.62963e-05 prot_P12104 [extracellular] + pmet_HMR_0164 [extracellular] => valeric acid [cytosol] | several | - | FABP2 | -
(No7) | 4.62963e-05 prot_P07148 [extracellular] + pmet_HMR_0164 [extracellular] => valeric acid [cytosol] | several | - | FABP1 | -
(No8) | 4.62963e-05 prot_O15540 [extracellular] + pmet_HMR_0164 [extracellular] => valeric acid [cytosol] | several | - | FABP7 | -
(No9) | 4.62963e-05 prot_Q01469 [extracellular] + pmet_HMR_0164 [extracellular] => valeric acid [cytosol] | several | - | FABP5 | -
(No10) | 4.62963e-05 prot_Q6P1M0 [extracellular] + pmet_HMR_0164 [extracellular] => valeric acid [cytosol] | several | - | SLC27A4 | -
(No11) | 4.62963e-05 prot_P51161 [extracellular] + pmet_HMR_0164 [extracellular] => valeric acid [cytosol] | several | - | FABP6 | -
(No12) | 4.62963e-05 prot_P15090 [extracellular] + pmet_HMR_0164 [extracellular] => valeric acid [cytosol] | several | - | FABP4 | -
(No13) | 4.62963e-05 prot_Q0Z7S8 [extracellular] + pmet_HMR_0164 [extracellular] => valeric acid [cytosol] | several | - | FABP9 | -
(No1) | 4.62963e-05 prot_Q9Y2P4 [extracellular] + pmet_HMR_0167 [extracellular] => hexanoic acid [cytosol] | several | - | SLC27A6 | -
(No2) | 4.62963e-05 prot_P05413 [extracellular] + pmet_HMR_0167 [extracellular] => hexanoic acid [cytosol] | several | - | FABP3 | -

Subsystem: Transport